Tyrosine metabolism in Sulfolobus islandicus (strain Y.N.15.51 / Yellowstone #2)
Subsystem of Path2Models BMID000000142016, a genome-scale metabolic model of Sulfolobus islandicus (strain Y.N.15.51 / Yellowstone #2). It holds 12 reactions and 15 genes.
The model assigns no subsystems; reactions are grouped by the KEGG pathway of their KEGG reaction, so a group may be only a fragment of its pathway. Arrows are two-way because the pipeline did not curate directions.

1. Succinate-semialdehyde:NADP+ oxidoreductase (MNXR4910_i), EC 1.2.1.16, 1.2.1.79
   2 H(+) + succinate(2-) + NADPH ⇌ 4-oxobutanoate + H2O + NADP(+)  (intracellular)
   Genes: YN1551_RS10255

2. Succinate-semialdehyde:NAD+ oxidoreductase (MNXR4909_i), EC 1.2.1.16, 1.2.1.24
   2 H(+) + NADH(2-) + succinate(2-) ⇌ 4-oxobutanoate + H2O + NAD(+)  (intracellular)
   Genes: YN1551_RS10255

3. 3,4-dihydroxyphenylethyleneglycol:NAD+ oxidoreductase (MNXR111_i), EC 1.1.1.1
   3,4-dihydroxyphenylethyleneglycol + NAD(+) ⇌ H(+) + NADH(2-) + 3,4-dihydroxymandelaldehyde  (intracellular)
   Genes: YN1551_RS09960 or YN1551_RS12775 or MetaCyc_GHVO_1525_MONOMER or MetaCyc_GHVO_2994_MONOMER

4. 4-hydroxyphenylacetate,NADH:oxygen oxidoreductase (3-hydroxylating) (MNXR10295_i), EC 1.14.14.9
   H2O + (3,4-dihydroxyphenyl)acetate + NAD(+) ⇌ H(+) + NADH(2-) + dioxygen + 4-hydroxyphenylacetate  (intracellular)
   Genes: YN1551_RS09120

5. 3-Hydroxyphenylacetate,NADH:oxygen oxidoreductase (3-hydroxylating) (MNXR15304_i), EC 1.14.14.9
   H2O + (3,4-dihydroxyphenyl)acetate + NAD(+) ⇌ H(+) + NADH(2-) + 3-hydroxyphenylacetate + dioxygen  (intracellular)
   Genes: YN1551_RS09120

6. 4-Hydroxyphenylethanol:NAD+ oxidoreductase (MNXR15629_i), EC 1.1.1.1, 1.1.1.90
   H(+) + NADH(2-) + (4-hydroxyphenyl)acetaldehyde ⇌ 2-(4-hydroxyphenyl)ethanol + NAD(+)  (intracellular)
   Genes: MetaCyc_GHVO_1525_MONOMER or MetaCyc_GHVO_2994_MONOMER

7. Homogentisate:oxygen 1,2-oxidoreductase (decyclizing) (MNXR2959_i), EC 1.13.11.5
   H(+) + 4-maleylacetoacetate ⇌ homogentisate + dioxygen  (intracellular)
   Genes: YN1551_RS10270 or MetaCyc_GHVO_2180_MONOMER

8. L-Tyrosine:oxygen oxidoreductase (deaminating) (MNXR14134_i), EC 1.4.3.2
   H(+) + H2O + dioxygen + L-tyrosine zwitterion ⇌ H(+) + NH4(+) + 3-(4-hydroxyphenyl)pyruvate + hydrogen peroxide  (intracellular)
   Genes: YN1551_RS05640 or hisC or YN1551_RS07500

9. L-tyrosine:2-oxoglutarate aminotransferase (MNXR32524_i), EC 2.6.1.1, 2.6.1.5, 2.6.1.57, 2.6.1.9
   2-oxoglutarate + L-tyrosine zwitterion ⇌ 3-(4-hydroxyphenyl)pyruvate + L-glutamate  (intracellular)
   Genes: YN1551_RS07500 or YN1551_RS05640 or hisC

10. L-tyrosine:pyruvate aminotransferase (MNXR18726_i), EC 2.6.1.58
   pyruvate + L-tyrosine zwitterion ⇌ 3-(4-hydroxyphenyl)pyruvate + L-alanine zwitterion  (intracellular)
   Genes: YN1551_RS05640 or hisC or YN1551_RS07500

11. 3,4-Dihydroxyphenylacetate:oxygen 2,3-oxidoreductase (decyclizing) (MNXR56777_i), EC 1.13.11.15
   H(+) + 5-Carboxymethyl-2-hydroxymuconic semialdehyde ⇌ dioxygen + (3,4-dihydroxyphenyl)acetate  (intracellular)
   Genes: MetaCyc_GHVO_1936_MONOMER

12. 4-fumarylacetoacetate fumarylhydrolase (MNXR2339_i), EC 3.7.1.2
   H2O + 4-fumarylacetoacetate(2-) ⇌ H(+) + acetoacetate + fumarate(2-)  (intracellular)
   Genes: MetaCyc_GHVO_361_MONOMER or MetaCyc_GHVO_542_MONOMER or MetaCyc_GHVO_3017_MONOMER

Genes: YN1551_RS10255, YN1551_RS09960, YN1551_RS12775, MetaCyc_GHVO_1525_MONOMER, MetaCyc_GHVO_2994_MONOMER, YN1551_RS10270, MetaCyc_GHVO_2180_MONOMER, YN1551_RS09120, YN1551_RS07500, YN1551_RS05640, hisC, MetaCyc_GHVO_1936_MONOMER, MetaCyc_GHVO_361_MONOMER, MetaCyc_GHVO_542_MONOMER, MetaCyc_GHVO_3017_MONOMER